One subsystem of MegaModel for ASV00594;seqs=30734;samples=210 from 1 members (ModelSEED/MicrobiomeNotebooks), a genome-scale metabolic model of [Eubacterium] siraeum DSM 15702: 43 reactions and 36 genes.
The model file names no subsystems; reactions are grouped by the subsystem or pathway that their identifiers have in BiGG, VMH, KEGG or MetaCyc, so a group may be only a fragment of its pathway.

1. acyl-carrier protein synthase, EC 2.7.8.7
   apoprotein + CoA -> adenosine 3,5-bismonophosphate(4-) + acyl carrier protein + H+  (cytosol)
   MetaNetX MNXR81542

2. L-aspartate oxidase, EC 1.4.3.16
   L-aspartate + O2 -> Iminoaspartate + Hydrogen peroxide + H+  (cytosol)
   Genes: 428128.7.216.peg
   MetaNetX MNXR81767

3. quinolinate synthase, EC 4.1.99.-
   Dihydroxyacetone phosphate + Iminoaspartate -> 2 H2O + phosphate + quinolinate(2-)  (cytosol)
   Genes: 428128.7.1140.peg
   MetaNetX MNXR84092

4. Nicotinate-Nucleotide Diphosphorylase (Carboxylating), EC 2.4.2.19
   quinolinate(2-) + 2 H+ + 5-Phospho-alpha-D-ribose 1-diphosphate -> CO2 + Nicotinate D-ribonucleotide + Diphosphate  (cytosol)
   Genes: 428128.7.215.peg
   Rhea 12736; KEGG R03348; MetaNetX MNXR101980

5. 6-carboxyhexanoate-CoA ligase, EC 6.2.1.14
   Pimelate + ATP + CoA -> AMP + Pimeloyl-CoA + Diphosphate  (cytosol)
   MetaNetX MNXR1141

6. 8-amino-7-oxononanoate synthase, EC 2.3.1.47
   Pimeloyl-CoA + L-alanine + H+ <-> 8-Amino-7-oxononanoate + CO2 + CoA  (cytosol)
   MetaNetX MNXR733

7. adenosylmethionine-8-amino-7-oxononanoate transaminase, EC 2.6.1.62
   8-Amino-7-oxononanoate + S-Adenosyl-L-methionine <-> S-Adenosyl-4-methylthio-2-oxobutanoate + 7,8-Diaminononanoate  (cytosol)
   Genes: 428128.7.1569.peg
   MetaNetX MNXR700

8. dihydrofolate synthase, EC 6.3.2.12
   Dihydropteroate + ATP + L-glutamate -> ADP + 7,8-Dihydrofolate + H+ + phosphate  (cytosol)
   Genes: 428128.7.806_11_19.peg
   MetaNetX MNXR32670

9. Dihydrofolate Reductase, EC 1.5.1.3
   7,8-Dihydrofolate + H+ + NADPH <-> NADP+ + 5,6,7,8-Tetrahydrofolate  (cytosol)
   Genes: 428128.7.2148_12.peg
   Rhea 15012; KEGG R00939; MetaNetX MNXR97401

10. Dephospho Coenzyme A Kinase, EC 2.7.1.24
   Dephospho-CoA + ATP -> ADP + CoA + H+  (cytosol)
   Genes: 428128.7.1703_12.peg
   Rhea 18248; KEGG R00130; MetaNetX MNXR97762

11. Erythrose 4-phosphate dehydrogenase, EC 1.2.1.72
   D-Erythrose 4-phosphate + H2O + NAD+ <-> 4-Phospho-D-erythronate + 2 H+ + NADH  (cytosol)
   Genes: 428128.7.953.peg
   MetaNetX MNXR1822

12. Erythronate 4-phosphate (4per) dehydrogenase, EC 1.1.1.290
   4-Phospho-D-erythronate + NAD+ <-> H+ + NADH + 2-Oxo-3-hydroxy-4-phosphobutanoate  (cytosol)
   Genes: 428128.7.1269_4.peg
   MetaNetX MNXR4160

13. O-Phospho-4-hydroxy-L-threonine:2-oxoglutarate aminotransferase, EC 2.6.1.52
   2-Oxo-3-hydroxy-4-phosphobutanoate + L-glutamate <-> 2-Oxoglutarate + O-Phospho-4-hydroxy-L-threonine  (cytosol)
   Genes: 428128.7.1268.peg
   MetaNetX MNXR32039

14. 4-Hydroxy-L-threonine synthase, EC 4.2.3.1
   O-Phospho-4-hydroxy-L-threonine + H2O -> 4-Hydroxy-L-threonine + phosphate  (cytosol)
   Genes: 428128.7.peg.1737
   MetaNetX MNXR239

15. Glutamyl-tRNA synthetase, EC 6.1.1.17
   tRNA (Glu) + ATP + L-glutamate -> L-Glutamyl-tRNA(Glu) + AMP + Diphosphate  (cytosol)
   Genes: 428128.7.peg.1632
   MetaNetX MNXR48752

16. GTP diphosphokinase, EC 2.7.6.5
   ATP + GTP -> Guanosine 3-diphosphate 5-triphosphate + AMP + H+  (cytosol)
   Genes: 428128.7.peg.399
   MetaNetX MNXR69192

17. hydroxyethylthiazole kinase, EC 2.7.1.50
   4-Methyl-5-(2-hydroxyethyl)-thiazole + ATP -> 4-Methyl-5-(2-phosphoethyl)-thiazole + ADP + H+  (cytosol)
   Genes: 428128.7.peg.626
   MetaNetX MNXR2946

18. thiamine-phosphate diphosphorylase, EC 2.5.1.3
   2-Methyl-4-amino-5-hydroxymethylpyrimidine diphosphate + 4-Methyl-5-(2-phosphoethyl)-thiazole + H+ -> Thiamin monophosphate + Diphosphate  (cytosol)
   Genes: 428128.7.peg.2369
   MetaNetX MNXR55960

19. hydroxymethylpyrimidine kinase (ATP), EC 2.7.1.49
   4-Amino-5-hydroxymethyl-2-methylpyrimidine + ATP -> 4-Amino-2-methyl-5-phosphomethylpyrimidine + ADP + H+  (cytosol)
   Genes: 428128.7.peg.2370
   MetaNetX MNXR2985

20. phosphomethylpyrimidine kinase, EC 2.7.4.7
   4-Amino-2-methyl-5-phosphomethylpyrimidine + ATP -> 2-Methyl-4-amino-5-hydroxymethylpyrimidine diphosphate + ADP  (cytosol)
   Genes: 428128.7.2370_18.peg
   MetaNetX MNXR69768

21. isochorismatase, EC 3.3.2.1
   Isochorismate + H2O -> 2,3-Dihydro-2,3-dihydroxybenzoate + Pyruvate  (cytosol)
   Genes: 428128.7.peg.2075
   MetaNetX MNXR74013

22. 1-deoxy-D-xylulose 5-phosphate synthase, EC 4.1.3.37
   Glyceraldehyde 3-phosphate + H+ + Pyruvate -> CO2 + 1-deoxy-D-xylulose 5-phosphate  (cytosol)
   Genes: 428128.7.2196.peg or 428128.7.373.peg
   MetaNetX MNXR55306

23. thiazole phosphate synthesis
   ATP + L-cysteine + 1-deoxy-D-xylulose 5-phosphate + L-tyrosine -> 4-Hydroxy-benzyl alcohol + 4-Methyl-5-(2-phosphoethyl)-thiazole + L-alanine + AMP + CO2 + H2O + H+ + Diphosphate  (cytosol)
   Genes: (428128.7.peg.1021 and 428128.7.peg.892) or 428128.7.peg.2195
   MetaNetX MNXR69971

24. 2-C-methyl-D-erythritol 4-phosphate cytidylyltransferase, EC 2.7.7.60
   2-C-methyl-D-erythritol 4-phosphate + CTP + H+ -> 4-(cytidine 5-diphospho)-2-C-methyl-D-erythritol + Diphosphate  (cytosol)
   MetaNetX MNXR69431

25. 4-(cytidine 5-diphospho)-2-C-methyl-D-erythritol kinase, EC 2.7.1.148
   4-(cytidine 5-diphospho)-2-C-methyl-D-erythritol + ATP -> 2-phospho-4-(cytidine 5-diphospho)-2-C-methyl-D-erythritol + ADP + H+  (cytosol)
   Genes: 428128.7.peg.354
   MetaNetX MNXR1102

26. 2-C-methyl-D-erythritol 2,4-cyclodiphosphate synthase, EC 4.6.1.12
   2-phospho-4-(cytidine 5-diphospho)-2-C-methyl-D-erythritol -> 2-C-methyl-D-erythritol 2,4-cyclodiphosphate + CMP  (cytosol)
   Genes: 428128.7.peg.706
   MetaNetX MNXR3474

27. 2C-methyl-D-erythritol 2,4 cyclodiphosphate dehydratase, EC 1.17.7.1
   2-C-methyl-D-erythritol 2,4-cyclodiphosphate + NADH -> 1-hydroxy-2-methyl-2-(E)-butenyl 4-diphosphate + H2O + NAD+  (cytosol)
   Genes: 428128.7.peg.1257
   MetaNetX MNXR55700

28. 1-hydroxy-2-methyl-2-(E)-butenyl 4-diphosphate reductase (dmpp), EC 1.17.1.2
   1-hydroxy-2-methyl-2-(E)-butenyl 4-diphosphate + H+ + NADH -> Dimethylallyl diphosphate + H2O + NAD+  (cytosol)
   Genes: 428128.7.peg.1901
   MetaNetX MNXR68731

29. Dimethylallyltranstransferase, EC 2.5.1.1
   Dimethylallyl diphosphate + Isopentenyl diphosphate -> Geranyl diphosphate + Diphosphate  (cytosol)
   Genes: 428128.7.peg.371
   Rhea 22411; KEGG R01658; MetaNetX MNXR97512

30. Geranyltranstransferase, EC 2.5.1.10
   Geranyl diphosphate + Isopentenyl diphosphate -> Farnesyl diphosphate + Diphosphate  (cytosol)
   Genes: 428128.7.peg.371
   Rhea 19364; KEGG R02003; MetaNetX MNXR99634

31. Undecaprenyl diphosphate synthase, EC 2.5.1.31
   Farnesyl diphosphate + 8 Isopentenyl diphosphate -> 8 Diphosphate + Undecaprenyl diphosphate  (cytosol)
   MetaNetX MNXR55990

32. 1-hydroxy-2-methyl-2-(E)-butenyl 4-diphosphate reductase (ipdp), EC 1.17.1.2
   1-hydroxy-2-methyl-2-(E)-butenyl 4-diphosphate + H+ + NADH -> H2O + Isopentenyl diphosphate + NAD+  (cytosol)
   Genes: 428128.7.peg.1901
   MetaNetX MNXR55660

33. NAD Kinase, EC 2.7.1.23
   ATP + NAD+ -> ADP + H+ + NADP+  (cytosol)
   Genes: 428128.7.peg.375
   Rhea 18632; KEGG R00104; MetaNetX MNXR101882

34. NAD synthase (nh3), EC 6.3.1.5, 6.3.5.1
   Deamino-NAD+ + ATP + Ammonium -> AMP + H+ + NAD+ + Diphosphate  (cytosol)
   Genes: 428128.7.2308.peg
   Rhea 21191; KEGG R00189; MetaNetX MNXR101897

35. nicotinamidase, EC 3.5.1.19
   Nicotinamide + H2O -> Nicotinate + Ammonium  (cytosol)
   Genes: 428128.7.peg.1722
   MetaNetX MNXR83458

36. Pantothenate Kinase, EC 2.7.1.33
   (R)-Pantothenate + ATP -> D-4-Phosphopantothenate + ADP + H+  (cytosol)
   Genes: 428128.7.1630_9.peg
   Rhea 16376; KEGG R03018; MetaNetX MNXR103050

37. Phosphopantothenoylcysteine Decarboxylase, EC 4.1.1.36
   N-((R)-4-Phosphopantothenoyl)-L-cysteine + H+ -> Pantetheine 4-phosphate + CO2  (cytosol)
   Rhea 16796; KEGG R03269; MetaNetX MNXR103098

38. Pyridoxamine Kinase, EC 2.7.1.35
   Pyridoxamine + ATP -> Pyridoxamine 5-phosphate + ADP + H+  (cytosol)
   Genes: 428128.7.peg.2240
   Rhea 25107; KEGG R02493; MetaNetX MNXR103357

39. Pyridoxal Kinase, EC 2.7.1.35
   Pyridoxal + ATP -> ADP + H+ + Pyridoxal 5-phosphate  (cytosol)
   Genes: 428128.7.2240_11.peg
   Rhea 10227; KEGG R00174; MetaNetX MNXR103361

40. Pyridoxine Kinase, EC 2.7.1.35
   Pyridoxine + ATP -> Pyridoxine 5-phosphate + ADP + H+  (cytosol)
   Genes: 428128.7.peg.2240
   Rhea 25111; KEGG R01909; MetaNetX MNXR103362

41. Riboflavin Kinase, EC 2.7.1.26
   Riboflavin + ATP -> ADP + FMN + H+  (cytosol)
   Genes: 428128.7.1933_17_19.peg
   KEGG R00549; MetaNetX MNXR103429

42. FMN Adenylyltransferase, EC 2.7.7.2
   ATP + FMN + H+ -> FAD + Diphosphate  (cytosol)
   Genes: 428128.7.1933_17_19.peg
   Rhea 17240; KEGG R00161; MetaNetX MNXR95501

43. alpha-ribazole 5-phosphate phosphatase, EC 3.1.3.-
   N1-(5-Phospho-alpha-D-ribosyl)-5,6-dimethylbenzimidazole + H2O -> N1-(alpha-D-ribosyl)-5,6-dimethylbenzimidazole + phosphate  (cytosol)
   Genes: 428128.7.peg.428
   MetaNetX MNXR4671

Subsystem: Cofactor and Prosthetic Group Biosynthesis